One subsystem of 1852362.3 (emmamglass/ProbioticsAndWomensHealth), a genome-scale metabolic model of Bacteroides ihuae: 7 reactions and 12 genes.
The model file names no subsystems; reactions are grouped by the subsystem or pathway that their identifiers have in BiGG, VMH, KEGG or MetaCyc, so a group may be only a fragment of its pathway.
Gene identifiers with a prefix, such as bcac:CGC64_15885, appear to be sequence matches in KEGG and can belong to other species.

- 6-O-phosphonato-alpha-D-glucopyranose -> Inositol 3-phosphate in the cytosol. 1D-myo-inositol-3-phosphate lyase (isomerizing) (EC 5.5.1.4), encoded by bcac:CGC64_15885.
- H2O + Inositol 3-phosphate -> Phosphate + L-Inositol in the cytosol. Myo-Inositol-1(Or 4)-Monophosphatase (EC 3.1.3.25), encoded by eat:EAT1b_2794 or bvu:BVU_3325.
- TTP + Glucose-1-phosphate <-> PPi + dTDPglucose in the cytosol. Dttp:Alpha-D-Glucose-1-Phosphate Thymidylyltransferase (EC 2.7.7.24), encoded by xyl:ET495_09035 or bcp:BLBCPU_565 or boa:Bovatus_01954.
- dTDPglucose -> dTDP-4-oxo-6-deoxy-D-glucose + H2O in the cytosol. Dtdp-Glucose 4,6-Dehydratase (EC 4.2.1.46), encoded by tcx:Tcr_1462 or bfr:BF3711.
- dTDP-4-oxo-6-deoxy-D-glucose <-> dTDP-4-oxo-L-rhamnose in the cytosol. dTDP-4-dehydro-6-deoxy-D-glucose 3,5-epimerase (EC 5.1.3.13), encoded by bxy:BXY_05500.
- dTDP-4-oxo-L-rhamnose + NADPH + H+ <-> dTDP-rhamnose + NADP in the cytosol. Dtdp-4-Dehydrorhamnose Reductase (EC 1.1.1.133), encoded by bfr:BF1310.
- ATP + D-Glucose <-> ADP + H+ + D-glucose-6-phosphate in the cytosol. Hexokinase (EC 2.7.1.1, 2.7.1.2), encoded by ocn:CUC15_11235 or boa:Bovatus_02643.

Genes: tcx:Tcr_1462, bfr:BF3711, bcac:CGC64_15885, xyl:ET495_09035, bcp:BLBCPU_565, boa:Bovatus_01954, ocn:CUC15_11235, boa:Bovatus_02643, bfr:BF1310, bxy:BXY_05500, eat:EAT1b_2794, bvu:BVU_3325

Subsystem: Streptomycin biosynthesis